AGORA2 Streptococcus mitis SK1073: Glycine, serine, alanine, and threonine metabolism
Organism: Streptococcus mitis SK1073
11 reactions and 14 genes.

- L-aspartate + ATP -> 4-Phospho-L-aspartate + ADP in the cytosol. aspartate kinase, irreversible, encoded by 1008452.3.844.peg.
- L-Aspartate 4-semialdehyde + NADP+ + phosphate <-> 4-Phospho-L-aspartate + H+ + NADPH in the cytosol. aspartate-semialdehyde dehydrogenase (EC 1.2.1.11), encoded by 1008452.3.1744_2.peg. MetaNetX MNXR832.
- Choline + NAD+ -> betaine aldehyde + H+ + NADH in the cytosol. choline dehydrogenase (EC 1.1.1.-, 1.1.1.1), encoded by HMPREF9958_RS06340 or WP_000649459.1 or HMPREF9958_RS04145 or HMPREF9958_RS05580. Rhea 33054; KEGG R08557; MetaNetX MNXR96697.
- S-Aminomethyldihydrolipoylprotein + 5,6,7,8-Tetrahydrofolate -> Dihydrolipolprotein + 5,10-Methylenetetrahydrofolate + Ammonium in the cytosol. glycine cleavage complex (EC 2.1.2.10), encoded by WP_000820825.1 or HMPREF9958_RS04800. MetaNetX MNXR82977.
- L-serine + 5,6,7,8-Tetrahydrofolate <-> Glycine + H2O + 5,10-Methylenetetrahydrofolate in the cytosol. Glycine Hydroxymethyltransferase, Reversible (EC 2.1.2.1), encoded by 1008452.3.1735.peg. Rhea 15484; KEGG R00945; MetaNetX MNXR100142.
- L-homoserine + NAD+ <-> L-Aspartate 4-semialdehyde + H+ + NADH in the cytosol. homoserine dehydrogenase (NADH) (EC 1.1.1.3), encoded by 1008452.3.493.peg. MetaNetX MNXR3044.
- L-homoserine + NADP+ <-> L-Aspartate 4-semialdehyde + H+ + NADPH in the cytosol. homoserine dehydrogenase (NADPH) (EC 1.1.1.3), encoded by 1008452.3.493.peg. MetaNetX MNXR3045.
- ATP + L-homoserine -> ADP + H+ + O-phosphonato-L-homoserine(2-) in the cytosol. homoserine kinase (EC 2.7.1.39), encoded by 1008452.3.494_6.peg. Rhea 13988; KEGG R01771; MetaNetX MNXR100737.
- H2O + O-phosphonato-L-homoserine(2-) -> phosphate + L-threonine in the cytosol. Threonine Synthase (EC 4.2.3.1), encoded by 1008452.3.182.peg. KEGG R01466; MetaNetX MNXR104846.
- L-threonine -> 2-Oxobutanoate + Ammonium in the cytosol. L-Threonine Deaminase (EC 4.3.1.19), encoded by 1008452.3.927_1.peg. KEGG R00996; MetaNetX MNXR104714.
- H2O + O-Phospho-L-serine -> phosphate + L-serine in the cytosol. Phosphoserine Phosphatase (L-Serine) (EC 3.1.3.3), encoded by 1008452.3.1767_4.peg. Rhea 21211; KEGG R00582; MetaNetX MNXR103260.

Genes: 1008452.3.1744_2.peg, 1008452.3.844.peg, HMPREF9958_RS06340, WP_000649459.1, HMPREF9958_RS04145, HMPREF9958_RS05580, WP_000820825.1, HMPREF9958_RS04800, 1008452.3.1735.peg, 1008452.3.493.peg, 1008452.3.494_6.peg, 1008452.3.1767_4.peg, 1008452.3.927_1.peg, 1008452.3.182.peg